SRR9219953.asm1 (Gibbons-Lab/2021_microbiome_course_data): Lysine metabolism
Organism: an organism or community that the file does not name
15 reactions and 14 genes.
The model file names no subsystems; reactions are grouped by the subsystem or pathway that their identifiers have in BiGG, VMH, KEGG or MetaCyc, so a group may be only a fragment of its pathway.

1. L-aminoadipate-semialdehyde dehydrogenase (NADH), EC 1.2.1.31
   L 2 Aminoadipate 6 semialdehyde + H2O + NAD+ => L 2 Aminoadipate + 2 H+ + NADH  (cytosol)
   Genes: k141_112_248
   Rhea 12308, 12309; KEGG R03102; MetaNetX MNXR95158

2. 2 aminoadipate transaminase, EC 2.6.1.39
   2 Oxoadipate + L-Glutamate <=> L 2 Aminoadipate + 2-Oxoglutarate  (cytosol)
   Genes: k141_46_56
   Rhea 12601, 12602; KEGG R01939; MetaNetX MNXR95160

3. 5-aminopentanoate:2-oxoglutarate aminotransferase, EC 2.6.1.48
   5-Aminopentanoate + 2-Oxoglutarate <=> L-Glutamate + 5-Oxopentanoate  (cytosol)
   Genes: k141_84_30
   Rhea 10212, 10213; KEGG R02274; MetaNetX MNXR95904

4. Glutarate-semialdehyde:NAD+ oxidoreductase, EC 1.2.1.20
   H2O + NAD+ + 5-Oxopentanoate <=> Glutarate + 2 H+ + NADH  (cytosol)
   Genes: k141_112_23 or k141_84_29
   Rhea 12064, 12065; KEGG R02401; MetaNetX MNXR102248

5. Glutaryl-CoA synthetase, EC 6.2.1.6
   ATP + CoA + Glutarate => ADP + Glutaryl-CoA mitochondria + Phosphate  (cytosol)
   Genes: k141_95_870
   Rhea 14169, 14170; KEGG R02402; MetaNetX MNXR100212

6. Glutaryl CoAdihydrolipoamide S succinyltransferase, EC 2.3.1.61
   S-Glutaryldihydrolipoamide + CoA <=> Dihydrolipoamide + Glutaryl-CoA mitochondria  (cytosol)
   Genes: k141_95_872 or k141_95_873
   MetaNetX MNXR100213

7. Glutaryl-CoA dehydrogenase (citosol), EC 1.3.8.6, 1.3.99.7
   FAD + Glutaryl-CoA mitochondria + H+ => Crotonoyl-CoA + CO2 + FADH2  (cytosol)
   Genes: k141_48_284
   Rhea 13389, 13390; KEGG R02487; MetaNetX MNXR100293

8. Glutarate hydroxylase
   2-Oxoglutarate + Glutarate + O2 => (S)-2-Hydroxyglutarate + CO2 + Succinate  (cytosol)
   Genes: k141_84_27

9. Cadaverine aminotranferase
   1,5-Diaminopentane + 2-Oxoglutarate => L-Glutamate + H2O + H+ + Piperideine  (cytosol)
   MetaNetX MNXR97139

10. Piperideine dehydrogenase, EC 1.5.1
   2 H2O + NAD+ + Piperideine => 5-Aminopentanoate + H+ + NADH  (cytosol)
   Genes: k141_47_141
   MetaNetX MNXR103138

11. D Lysine2 oxoglutarate aminotransferase
   2-Oxoglutarate + D-Lysine <=> 6-Amino-2-oxohexanoate + D-Glutamate  (cytosol)
   Genes: k141_59_91
   Rhea 30875, 30876; MetaNetX MNXR97506

12. D Lysinepyruvate aminotransferase
   D-Lysine + Pyruvate <=> 6-Amino-2-oxohexanoate + D-Alanine  (cytosol)
   Genes: k141_59_91
   MetaNetX MNXR97507

13. Lysine racemase, EC 5.1.1.5, 5.1.1.9
   L-Lysine <=> D-Lysine  (cytosol)
   Genes: k141_59_94
   Rhea 22864, 22865; KEGG R00460; MetaNetX MNXR101263

14. D Amino acid dehydrogenase
   FAD + H2O + D-Lysine => 6-Amino-2-oxohexanoate + FADH2 + Ammonium  (cytosol)
   Genes: k141_95_345

15. 2 Oxoadipatelipoamde 2 oxidoreductase decarboxylating and acceptor succinylating, EC 1.2.4.2
   2 Oxoadipate + H+ + Lipoamide => S-Glutaryldihydrolipoamide + CO2  (cytosol)
   Genes: k141_95_872
   MetaNetX MNXR102246

Genes: k141_112_248, k141_46_56, k141_84_30, k141_95_345, k141_59_91, k141_95_870, k141_95_872, k141_95_873, k141_84_27, k141_48_284, k141_59_94, k141_112_23, k141_84_29, k141_47_141